Path2Models BMID000000141361: Riboflavin metabolism
Organism: Escherichia fergusonii (strain ATCC 35469 / DSM 13698 / CDC 0568-73)
13 reactions and 18 genes.
The model assigns no subsystems; reactions are grouped by the KEGG pathway of their KEGG reaction, so a group may be only a fragment of its pathway. Arrows are two-way because the pipeline did not curate directions.

1. ATP:FMN adenylyltransferase, EC 2.7.7.2
   H(+) + ATP + flavin mononucleotide <=> diphosphate(3-) + FAD  (intracellular)
   Genes: EFER_0017 or MetaCyc_GJJM_20_MONOMER

2. GTP 7,8-8,9-dihydrolase (diphosphate-forming), EC 3.5.4.25
   3 H2O + GTP <=> 2 H(+) + diphosphate(3-) + formate + 2,5-diamino-4-hydroxy-6-(5-phosphonatoribosylamino)pyrimidine(3-)  (intracellular)
   Genes: EFER_1677 or MetaCyc_GJJM_1669_MONOMER

3. 2,5-Diamino-6-hydroxy-4-(5-phosphoribosylamino)-pyrimidine 2-aminohydrolase, EC 3.5.4.26
   H(+) + H2O + 2,5-diamino-4-hydroxy-6-(5-phosphonatoribosylamino)pyrimidine(3-) <=> NH4(+) + 5-amino-6-(5-phospho-D-ribosylamino)uracil  (intracellular)
   Genes: EFER_2611 or MetaCyc_GJJM_2614_MONOMER

4. 5-amino-6-(5-phosphoribitylamino)uracil:NADP+ 1'-oxidoreductase, EC 1.1.1.193
   H(+) + 5-amino-6-(5-phospho-D-ribosylamino)uracil + NADPH <=> 5-amino-6-(5-phospho-D-ribitylamino)uracil + NADP(+)  (intracellular)
   Genes: EFER_2611 or MetaCyc_GJJM_2614_MONOMER

5. R07280, EC 3.1.3.-
   5-amino-6-(D-ribitylamino)uracil + phosphate <=> 5-amino-6-(5-phospho-D-ribitylamino)uracil + H2O  (intracellular)

6. FMNH2:NADP+ oxidoreductase, EC 1.5.1.-, 1.5.1.29, 1.5.1.38, 1.5.1.39
   2 H(+) + flavin mononucleotide + NADPH <=> FMNH2 + NADP(+)  (intracellular)
   Genes: EFER_1081 or EFER_3638 or MetaCyc_GJJM_3644_MONOMER or MetaCyc_GJJM_1073_MONOMER

7. FMNH2:NAD+ oxidoreductase, EC 1.5.1.-, 1.5.1.29, 1.5.1.39, 1.5.1.41, 1.5.1.42
   2 H(+) + NADH(2-) + flavin mononucleotide <=> FMNH2 + NAD(+)  (intracellular)
   Genes: EFER_3638 or EFER_1081

8. D-ribulose 5-phosphate formate-lyase (L-3,4-dihydroxybutan-2-one 4-phosphate-forming), EC 4.1.99.12
   H(+) + 1-deoxy-L-glycero-tetrulose 4-phosphate + formate <=> D-ribulose 5-phosphate(2-)  (intracellular)
   Genes: EFER_2990 or MetaCyc_GJJM_2999_MONOMER

9. riboflavin-5-phosphate phosphohydrolase (acid optimum), EC 3.1.3.-, 3.1.3.2
   H2O + flavin mononucleotide <=> riboflavin + phosphate  (intracellular)
   Genes: EFER_3043 or EFER_4157

10. ATP:riboflavin 5'-phosphotransferase, EC 2.7.1.26
   H(+) + flavin mononucleotide + ADP <=> riboflavin + ATP  (intracellular)
   Genes: EFER_0017 or MetaCyc_GJJM_20_MONOMER

11. 6,7-Dimethyl-8-(1-D-ribityl)lumazine:6,7-dimethyl-8-(1-D-ribityl)lumazine 2,3-butanediyltransferase, EC 2.5.1.9
   H(+) + riboflavin + 5-amino-6-(D-ribitylamino)uracil <=> H(+) + 2 6,7-dimethyl-8-(1-D-ribityl)lumazine  (intracellular)
   Genes: EFER_1382 or MetaCyc_GJJM_1376_MONOMER or MetaCyc_GJJM_2613_MONOMER

12. 5-amino-6-(D-ribitylamino)uracil butanedionetransferase, EC 2.5.1.78, 2.5.1.9
   H(+) + 6,7-dimethyl-8-(1-D-ribityl)lumazine + 2 H2O + phosphate <=> H(+) + 1-deoxy-L-glycero-tetrulose 4-phosphate + 5-amino-6-(D-ribitylamino)uracil  (intracellular)
   Genes: EFER_2610 or MetaCyc_GJJM_2613_MONOMER

13. CTP:riboflavin 5'-phosphotransferase, EC 2.7.1.161
   H(+) + CDP + flavin mononucleotide <=> riboflavin + CTP(3-)  (intracellular)
   Genes: EFER_0017